Nicotinate and nicotinamide metabolism in Roseburia intestinalis M50/1
Subsystem of Roseburia_intestinalis_M50/1_SEED_model (LuisSoares/MMinte), a genome-scale metabolic model of Roseburia intestinalis M50/1. It holds 15 reactions and 14 genes.
The model file names no subsystems; reactions are grouped by the subsystem or pathway that their identifiers have in BiGG, VMH, KEGG or MetaCyc, so a group may be only a fragment of its pathway.

reaction | equation | compartment | EC | gene rule | PMID
ATP:NAD+ 2'-phosphotransferase | ATP + NAD <=> NADP + ADP + H+ | cytosol_0 | 2.7.1.23 | fig|657315.3.peg.3635 | -
2,6-dihydroxypseudooxynicotinehydrolase | H2O + 2,6-Dihydroxypseudooxynicotine <=> H+ + 2,6-Dihydroxypyridine + 4-Methylaminobutyrate | cytosol_0 | 3.7.1.-, 3.7.1.19 | fig|657315.3.peg.3127 | -
L aspartate oxygen oxidoreductase | O2 + L-Aspartate => H2O2 + H+ + Iminoaspartate | cytosol_0 | 1.4.3.16 | fig|657315.3.peg.3497 | -
glycerone phosphate iminosuccinate alkyltransferase cyclizing | Glycerone-phosphate + Iminoaspartate => 2 H2O + Phosphate + Quinolinate | cytosol_0 | 2.5.1.72 | fig|657315.3.peg.3498 | -
Nicotinate nucleotide pyrophosphate phosphoribosyltransferase carboxylating | H+ + PRPP + Quinolinate => CO2 + PPi + Nicotinate ribonucleotide | cytosol_0 | 2.4.2.19 | fig|657315.3.peg.3496 or fig|657315.3.peg.3389 | -
Nicotinate D-ribonucleotide phosphohydrolase | H2O + Nicotinate ribonucleotide => Phosphate + Nicotinate D-ribonucleoside | cytosol_0 | 3.1.3.5 | fig|657315.3.peg.632 | -
Nicotinate D-ribonucleoside:orthophosphate ribosyltransferase | Phosphate + Nicotinate D-ribonucleoside <=> H+ + Niacin + Ribose 1-phosphate | cytosol_0 | 2.4.2.1 | fig|657315.3.peg.3792 | -
Nicotinate D ribonucleotide diphosphate phosphoribosyltransferase | PPi + Nicotinate ribonucleotide <=> PRPP + Niacin | cytosol_0 | 2.4.2.11 | fig|657315.3.peg.3900 | -
N-Ribosylnicotinamide:orthophosphate ribosyltransferase | Phosphate + N-Ribosylnicotinamide <=> H+ + Nicotinamide + Ribose 1-phosphate | cytosol_0 | 2.4.2.1 | fig|657315.3.peg.3792 | -
ATP:nicotinamide-nucleotide adenylyltransferase | ATP + Nicotinate ribonucleotide <=> PPi + Deamido-NAD | cytosol_0 | 2.7.7.1, 2.7.7.18 | fig|657315.3.peg.3452 or RefSeq.657315.3.FP929049.CDS.830593.831930.fwd or fig|657315.3.peg.3452 | -
Deamido-NAD+:L-glutamine amido-ligase (AMP-forming) | H2O + ATP + L-Glutamine + Deamido-NAD => NAD + PPi + AMP + L-Glutamate + 2 H+ | cytosol_0 | 6.3.5.1 | fig|657315.3.peg.766 or RefSeq.657315.3.FP929049.CDS.3890152.3893955.fwd | -
deamido NAD ammonia ligase AMP forming | ATP + NH3 + Deamido-NAD => NAD + PPi + AMP + 2 H+ | cytosol_0 | 6.3.1.5, 6.3.5.1 | fig|657315.3.peg.766 or RefSeq.657315.3.FP929049.CDS.3890152.3893955.fwd | -
Nicotinamide ribonucleotide phosphohydrolase | H2O + Nicotinamide ribonucleotide => Phosphate + N-Ribosylnicotinamide | cytosol_0 | 3.1.3.5 | fig|657315.3.peg.632 | -
ATP:N-ribosylnicotinamide 5'-phosphotransferase | ATP + N-Ribosylnicotinamide <=> ADP + H+ + Nicotinamide ribonucleotide | cytosol_0 | 2.7.1.22 | fig|657315.3.peg.3302 | -
ATP:nicotinamide-nucleotide adenylyltransferase | ATP + Nicotinamide ribonucleotide <=> NAD + PPi | cytosol_0 | 2.7.7.1, 2.7.7.18 | RefSeq.657315.3.FP929049.CDS.830593.831930.fwd or fig|657315.3.peg.3452 | -

Genes: fig|657315.3.peg.3498, fig|657315.3.peg.632, fig|657315.3.peg.766, RefSeq.657315.3.FP929049.CDS.3890152.3893955.fwd, fig|657315.3.peg.3496, fig|657315.3.peg.3389, fig|657315.3.peg.3452, RefSeq.657315.3.FP929049.CDS.830593.831930.fwd, fig|657315.3.peg.3792, fig|657315.3.peg.3900, fig|657315.3.peg.3302, fig|657315.3.peg.3635, fig|657315.3.peg.3127, fig|657315.3.peg.3497